Escherichia_coli_K12_SEED_model (yw595/SEED): Purine metabolism
Organism: Escherichia coli K-12
63 reactions and 39 genes.
The model file names no subsystems; reactions are grouped by the subsystem or pathway that their identifiers have in BiGG, VMH, KEGG or MetaCyc, so a group may be only a fragment of its pathway.

- ATP + APS → ADP + 3-phosphoadenylylsulfate in the cytosol. ATP:adenylylsulfate 3'-phosphotransferase (EC 2.7.1.25), encoded by peg.2706.
- H2O + Allantoate → Urea + Ureidoglycolate in the cytosol. Allantoate amidinohydrolase (EC 3.5.3.4), encoded by peg.512.
- H2O + 2 H+ + Ureidoglycolate → CO2 + 2 NH3 + Glyoxalate in the cytosol. Ureidoglycolate amidohydrolase (decarboxylating) (EC 3.5.1.116, 3.5.3.19), encoded by peg.501.
- ATP + AMP ⇌ 2 ADP in the cytosol. ATP:AMP phosphotransferase (EC 2.7.4.3), encoded by peg.470.
- ATP + dAMP ⇌ ADP + dADP in the cytosol. ATP:AMP phosphotransferase (EC 2.7.4.3), encoded by peg.470.
- ATP + dADP ⇌ ADP + dATP in the cytosol. ATP:nucleoside-diphosphate phosphatransferase (EC 2.7.4.6), encoded by peg.2488.
- H2O + AMP → ribose-5-phosphate + Adenine in the cytosol. AMP phosphoribohydrolase (EC 3.2.2.4), encoded by peg.1959.
- PRPP + Adenine → PPi + AMP in the cytosol. AMP:pyrophosphate phosphoribosyltransferase (EC 2.4.2.8), encoded by peg.465.
- Phosphate + H+ + Deoxyadenosine ⇌ Adenine + deoxyribose-1-phosphate in the cytosol. Deoxyadenosine:orthophosphate ribosyltransferase (EC 2.4.2.4), encoded by peg.2374orpeg.4292.
- Phosphate + H+ + Adenosine ⇌ Adenine + Ribose 1-phosphate in the cytosol. Adenosine:orthophosphate ribosyltransferase (EC 2.4.2.1), encoded by peg.2374orpeg.4292.
- H2O + H+ + Adenine → NH3 + HYXN in the cytosol. Adenine aminohydrolase (EC 3.5.4.2), encoded by peg.3602.
- PRPP + HYXN → PPi + IMP in the cytosol. IMP:pyrophosphate phosphoribosyltransferase (EC 2.4.2.8), encoded by peg.233orpeg.125.
- H2O + IMP → Phosphate + H+ + Inosine in the cytosol. Inosine 5'-monophosphate phosphohydrolase (EC 3.1.3.5), encoded by peg.476.
- ATP + Inosine → ADP + IMP in the cytosol. ATP:inosine 5'-phosphotransferase (EC 2.7.1.73), encoded by peg.473.
- H2O + NAD + IMP → NADH + H+ + XMP in the cytosol. IMP:NAD+ oxidoreductase (EC 1.1.1.205), encoded by peg.2478.
- H2O + XMP → Phosphate + H+ + Xanthosine in the cytosol. Xanthosine 5'-phosphate phosphohydrolase (EC 3.1.3.5), encoded by peg.476.
- Phosphate + H+ + Xanthosine ⇌ XAN + Ribose 1-phosphate in the cytosol. Xanthosine:orthophosphate ribosyltransferase (EC 2.4.2.-, 2.4.2.1), encoded by peg.2374orpeg.4292.
- PRPP + XAN → PPi + XMP in the cytosol. XMP:pyrophosphate phosphoribosyltransferase (EC 2.4.2.8), encoded by peg.233.
- H2O + ATP + L-Glutamine + XMP → PPi + AMP + L-Glutamate + H+ + GMP in the cytosol. Xanthosine-5'-phosphate:L-glutamine amido-ligase (AMP-forming) (EC 6.3.5.2), encoded by peg.2477.
- ATP + GMP ⇌ ADP + GDP in the cytosol. ATP:(d)GMP phosphotransferase (EC 2.7.4.8), encoded by peg.3584.
- H2O + GMP → Phosphate + H+ + Guanosine in the cytosol. Guanosine 5'-monophosphate phosphohydrolase (EC 3.1.3.5), encoded by peg.476.
- ATP + Guanosine → ADP + GMP in the cytosol. ATP:inosine 5'-phosphotransferase (EC 2.7.1.73), encoded by peg.473.
- NADPH + 2 H+ + GMP → NADP + NH3 + IMP in the cytosol. NADH:guanosine-5'-phosphate oxidoreductase(deaminating) (EC 1.7.1.7), encoded by peg.104.
- GTP + L-Aspartate + IMP → Phosphate + GDP + 2 H+ + Adenylosuccinate in the cytosol. IMP:L-aspartate ligase (GDP-forming) (EC 6.3.4.4), encoded by peg.4087.
- Adenylosuccinate ⇌ AMP + Fumarate in the cytosol. N6-(1,2-Dicarboxyethyl)AMP AMP-lyase (EC 4.3.2.2), encoded by peg.1116.
- SAICAR ⇌ Fumarate + AICAR in the cytosol. 1-(5'-Phosphoribosyl)-5-amino-4-(N-succinocarboxamide)-imidazole (EC 4.3.2.2), encoded by peg.1116.
- 10-Formyltetrahydrofolate + AICAR ⇌ Tetrahydrofolate + FAICAR in the cytosol. 10-Formyltetrahydrofolate:5'-phosphoribosyl-5-amino-4- (EC 2.1.2.3), encoded by peg.3919.
- 10-Formyltetrahydrofolate + GAR ⇌ H+ + Tetrahydrofolate + N-Formyl-GAR in the cytosol. 10-Formyltetrahydrofolate:5'-phosphoribosylglycinamide (EC 2.1.2.2), encoded by peg.2469.
- H2O + ATP + L-Glutamine + N-Formyl-GAR → ADP + Phosphate + L-Glutamate + H+ + 5'-Phosphoribosylformylglycinamidine in the cytosol. 5'-Phosphoribosylformylglycinamide:L-glutamine amido-ligase (EC 6.3.5.3), encoded by peg.2527.
- ATP + 5'-Phosphoribosylformylglycinamidine → ADP + Phosphate + H+ + AIR in the cytosol. 2-(Formamido)-N1-(5-phosphoribosyl)acetamidine cyclo-ligase (EC 6.3.3.1), encoded by peg.2468.
- ATP + H2CO3 + AIR → ADP + Phosphate + 2 H+ + 5-phosphoribosyl-5-carboxyaminoimidazole in the cytosol. 5-amino-1-(5-phospho-D-ribosyl)imidazole:carbon-dioxide ligase (EC 6.3.4.18), encoded by peg.519.
- H+ + 5-phosphoribosyl-5-carboxyaminoimidazole ⇌ 5'-Phosphoribosyl-4-carboxy-5-aminoimidazole in the cytosol. 5-carboxyamino-1-(5-phospho-D-ribosyl)imidazole carboxymutase (EC 5.4.99.18), encoded by peg.520.
- ATP + L-Aspartate + 5'-Phosphoribosyl-4-carboxy-5-aminoimidazole ⇌ ADP + Phosphate + 2 H+ + SAICAR in the cytosol. 1-(5-Phosphoribosyl)-5-amino-4-carboxyimidazole:L-aspartate ligase (EC 6.3.2.6), encoded by peg.2445.
- H2O + IMP ⇌ FAICAR in the cytosol. IMP 1,2-hydrolase (decyclizing) (EC 2.1.2.3, 3.5.4.10), encoded by peg.3919.
- Phosphate + H+ + Guanosine ⇌ Guanine + Ribose 1-phosphate in the cytosol. guanosine:orthophosphate ribosyltransferase (EC 2.4.2.15), encoded by peg.2374orpeg.4292.
- PRPP + Guanine → PPi + GMP in the cytosol. GMP:pyrophosphate phosphoribosyltransferase (EC 2.4.2.7), encoded by peg.233orpeg.125.
- Phosphate + H+ + Deoxyguanosine ⇌ Guanine + deoxyribose-1-phosphate in the cytosol. Deoxyguanosine:orthophosphate ribosyltransferase (EC 2.4.2.4), encoded by peg.2374orpeg.4292.
- H2O + H+ + Guanine → NH3 + XAN in the cytosol. Guanine aminohydrolase (EC 3.5.4.3), encoded by peg.2835.
- Phosphate + H+ + Deoxyinosine ⇌ HYXN + deoxyribose-1-phosphate in the cytosol. Deoxyinosine:orthophosphate ribosyltransferase (EC 2.4.2.4), encoded by peg.2374orpeg.4292.
- Phosphate + H+ + Inosine ⇌ HYXN + Ribose 1-phosphate in the cytosol. inosine:orthophosphate ribosyltransferase (EC 2.4.2.15), encoded by peg.2374orpeg.4292.
- H2O + AppppA → 2 ADP in the cytosol. P1,P4-Bis(5'-nucleosyl)-tetraphosphate nucleotidebisphosphohydrolase (EC 3.6.1.41), encoded by peg.50.
- ATP → PPi + cAMP in the cytosol. ATP pyrophosphate-lyase (cyclizing) (EC 4.6.1.1), encoded by peg.3731.
- H2O + ATP → PPi + AMP in the cytosol. ATP pyrophosphohydrolase (EC 3.6.1.8), encoded by peg.2737.
- H2O + GTP → PPi + GMP in the cytosol. Guanosine 5'-triphosphate pyrophosphohydrolase (EC 3.6.1.8), encoded by peg.100orpeg.2737.
- ATP + GDP ⇌ ADP + GTP in the cytosol. ATP:nucleoside-diphosphate phosphatransferase (EC 2.7.4.6), encoded by peg.2488.
- ADP + trdrd → H2O + dADP + trdox in the cytosol. Ribonucleotide reductase: ADP (EC 1.17.4.1), encoded by peg.2207andpeg.2208.
- GDP + trdrd → H2O + dGDP + trdox in the cytosol. Ribonucleotide reductase: GDP (EC 1.17.4.1), encoded by peg.2207andpeg.2208.
- ATP + dGMP ⇌ ADP + dGDP in the cytosol. ATP:(d)GMP phosphotransferase (EC 2.7.4.8), encoded by peg.3584.
- ATP + dGDP ⇌ ADP + dGTP in the cytosol. ATP:nucleoside-diphosphate phosphatransferase (EC 2.7.4.6), encoded by peg.2488.
- H2O + dGTP → H+ + Deoxyguanosine + Triphosphate in the cytosol. dGTP triphosphohydrolase (EC 3.1.5.1), encoded by peg.161.
- H2O + dGTP → PPi + dGMP in the cytosol. 2'-Deoxyguanosine 5'-triphosphate pyrophosphohydrolase (EC 3.6.1.19), encoded by peg.100orpeg.2737.
- H2O + dGMP → Phosphate + H+ + Deoxyguanosine in the cytosol. 2'-Deoxyguanosine 5'-monophosphate phosphohydrolase (EC 3.1.3.5), encoded by peg.476.
- ATP + trdrd → H2O + dATP + trdox in the cytosol. Ribonucleotide reductase: ATP (EC 1.17.4.2), encoded by peg.4148.
- GTP + trdrd → H2O + dGTP + trdox in the cytosol. Ribonucleotide reductase: GTP (EC 1.17.4.2), encoded by peg.4148.
- H2O + dAMP → Phosphate + H+ + Deoxyadenosine in the cytosol. 2'-Deoxyadenosine 5'-monophosphate phosphohydrolase (EC 3.1.3.5), encoded by peg.476.
- H2O + H+ + Deoxyadenosine → NH3 + Deoxyinosine in the cytosol. Deoxyadenosine aminohydrolase (EC 3.5.4.4), encoded by peg.1609.
- H2O + AMP → Phosphate + H+ + Adenosine in the cytosol. Adenosine 5'-monophosphate phosphohydrolase (EC 3.1.3.5), encoded by peg.476.
- H2O + H+ + Adenosine → NH3 + Inosine in the cytosol. Adenosine aminohydrolase (EC 3.5.4.4), encoded by peg.1609.
- ATP + Adenosine → ADP + AMP in the cytosol. ATP:adenosine 5'-phosphotransferase (EC 2.7.1.74), encoded by peg.470.
- H2O + L-Glutamine + PRPP → PPi + L-Glutamate + 5-Phosphoribosylamine in the cytosol. 5-Phosphoribosylamine:pyrophosphate phosphoribosyltransferase (EC 2.4.2.14), encoded by peg.2286.
- ATP + Glycine + 5-Phosphoribosylamine ⇌ ADP + Phosphate + H+ + GAR in the cytosol. 5-Phospho-D-ribosylamine:glycine ligase (ADP-forming) (EC 6.3.4.13), encoded by peg.3918.
- ATP + CO2 + NH3 → ADP + H+ + Carbamoylphosphate in the cytosol. ATP:carbamate phosphotransferase (EC 2.7.2.2), encoded by (peg.518orpeg.2826)orpeg.320.
- H2O + ATP → ADP + Phosphate + H+ in the cytosol. ATP phosphohydrolase (protein-secreting) (EC 3.6.1.3), encoded by unknown gene.